Methane metabolism in Chlamydia psittaci 01DC11
Subsystem of Path2Models BMID000000142101, a genome-scale metabolic model of Chlamydia psittaci 01DC11. It holds 12 reactions and 12 genes.
The model assigns no subsystems; reactions are grouped by the KEGG pathway of their KEGG reaction, so a group may be only a fragment of its pathway. Arrows are two-way because the pipeline did not curate directions.

1. D-fructose-1,6-bisphosphate D-glyceraldehyde-3-phosphate-lyase (glycerone-phosphate-forming) (MNXR2184_i), EC 4.1.2.13
   D-fructofuranose 1,6-bisphosphate(4-) <=> D-glyceraldehyde 3-phosphate + glycerone phosphate  (intracellular)
   Genes: CPS0A_0547

2. 2-Phospho-D-glycerate 2,3-phosphomutase (MNXR4195_i), EC 5.4.2.1, 5.4.2.4
   3-phospho-D-glycerate <=> 2-phospho-D-glycerate  (intracellular)
   Genes: CPS0A_0980

3. 2-phospho-D-glycerate hydro-lyase (phosphoenolpyruvate-forming) (MNXR1898_i), EC 4.2.1.11
   H2O + phosphoenolpyruvate <=> 2-phospho-D-glycerate  (intracellular)
   Genes: CPS0A_1043

4. ATP:D-fructose-6-phosphate 1-phosphotransferase (MNXR39694_i), EC 2.7.1.11
   H(+) + D-fructofuranose 1,6-bisphosphate(4-) + ADP <=> ATP + beta-D-fructofuranose 6-phosphate(2-)  (intracellular)
   Genes: CPS0A_0658

5. D-Fructose-1,6-bisphosphate 1-phosphohydrolase (MNXR39683_i), EC 3.1.3.11
   H2O + D-fructofuranose 1,6-bisphosphate(4-) <=> beta-D-fructofuranose 6-phosphate(2-) + phosphate  (intracellular)
   Genes: CPS0A_0658

6. (S)-malate:NAD+ oxidoreductase (MNXR3464_i), EC 1.1.1.299, 1.1.1.37, 1.1.1.38
   H(+) + NADH(2-) + oxaloacetate <=> NAD(+) + (S)-malate  (intracellular)
   Genes: CPS0A_0797

7. phosphate:oxaloacetate carboxy-lyase (adding phosphate;phosphoenolpyruvate-forming) (MNXR4381_i), EC 4.1.1.31
   H(+) + oxaloacetate + phosphate <=> CO(2) + H2O + phosphoenolpyruvate  (intracellular)
   Genes: CPS0A_0993

8. pyruvate:ferredoxin 2-oxidoreductase (CoA-acetylating) (MNXR56605_i), EC 1.2.7.-, 1.2.7.1
   H(+) + CO(2) + reduced ferredoxin + acetyl-CoA(4-) <=> CoA + oxidized ferredoxin + pyruvate  (intracellular)
   Genes: CPS0A_0523 or CPS0A_0524 or CPS0A_0525 or CPS0A_1012

9. ATP:pyruvate,water phosphotransferase (MNXR4414_i), EC 2.7.9.2
   H2O + pyruvate + ATP <=> 2 H(+) + AMP + phosphoenolpyruvate + phosphate  (intracellular)
   Genes: CPS0A_0736

10. 5,10-Methylenetetrahydrofolate:glycine hydroxymethyltransferase (MNXR2619_i), EC 2.1.2.1
   (6R)-5,10-methylenetetrahydrofolate + H2O + glycine <=> L-serine + (6S)-5,6,7,8-tetrahydrofolate  (intracellular)
   Genes: CPS0A_0256

11. 5,10-methylenetetrahydromethanopterin:glycine hydroxymethyltransferase (MNXR18595_i), EC 2.1.2.-, 2.1.2.1
   H2O + glycine + 5,10-methylenetetrahydromethanopterin(3-) <=> L-serine + 5,6,7,8-tetrahydromethanopterin(3-)  (intracellular)
   Genes: CPS0A_0256

12. L-Serine:glyoxylate aminotransferase (MNXR5465_i), EC 2.6.1.45
   L-serine + glyoxylate <=> glycine + 3-hydroxypyruvate  (intracellular)
   Genes: CPS0A_0256